Ubiquinone biosynthesis in an organism or community that the file does not name
Subsystem of Cherry (AsaLap/PlantGEMs), a genome-scale metabolic model of an organism or community that the file does not name. It holds 12 reactions and 30 genes.

reaction | equation | compartment | EC | gene rule | PMID
R02166_c: NADH-ubiquinone oxidoreductase chain 3, putative | Ubiquinol ⇌ Ubiquinone_c + 2 H+_c | cytosol | 1.6.5.3, 1.6.99.3 | mRNA:PAV08_REGINAg0377481 or mRNA:PAV08_REGINAg0377481 or mRNA:PAV08_REGINAg0395291 or mRNA:PAV06_REGINAg0269611 or mRNA:PAV04_REGINAg0189391 or mRNA:000055F_QUIVER_SUBSEQ_1373263-1499920_OBJg0415731 or mRNA:PAV03_REGINAg0172681 or mRNA:PAV03_REGINAg0172671 or mRNA:PAV03_REGINAg0172681 or mRNA:PAV03_REGINAg0172671 or mRNA:PAV03_REGINAg0172681 or mRNA:PAV03_REGINAg0172671 or mRNA:PAV01_REGINAg0036451 or mRNA:000433F_QUIVER_OBJg0452941 | -
R04982_c: monooxygenase family protein | 2-Hexaprenyl-6-methoxyphenol + Oxygen_c → 2-Hexaprenyl-6-methoxy-1,4-benzoquinone + H2O_c | cytosol | 1.14.13.- | mRNA:PAV01_REGINAg0082571 or mRNA:PAV01_REGINAg0082491 or mRNA:PAV01_REGINAg0082561 or mRNA:PAV01_REGINAg0082571 or mRNA:PAV01_REGINAg0082491 or mRNA:PAV01_REGINAg0082561 or mRNA:PAV01_REGINAg0082571 or mRNA:PAV01_REGINAg0082561 or mRNA:PAV01_REGINAg0082491 or mRNA:PAV01_REGINAg0082511 or mRNA:PAV05_REGINAg0255161 or mRNA:PAV05_REGINAg0244671 or mRNA:PAV02_REGINAg0134191 or mRNA:PAV05_REGINAg0244031 | -
R04983_c: UbiE/COQ5 methyltransferase family | 2-Hexaprenyl-6-methoxy-1,4-benzoquinone + S-Adenosyl-L-methionine → 2-Hexaprenyl-3-methyl-6-methoxy-1,4-benzoquinone + S-Adenosyl-L-homocysteine | cytosol | 2.1.1.- | mRNA:PAV07_REGINAg0351511 or mRNA:PAV01_REGINAg0080381 or mRNA:000400F_QUIVER_OBJg0448621 or mRNA:PAV06_REGINAg0265721 or mRNA:PAV01_REGINAg0051891 or mRNA:PAV03_REGINAg0182451 or mRNA:PAV05_REGINAg0239071 or mRNA:PAV07_REGINAg0351511 or mRNA:PAV01_REGINAg0010311 or mRNA:PAV07_REGINAg0344761 | -
R07263_c: naphthoate synthase, putative / dihydroxynaphthoic acid synthetase, putative / DHNA synthetase, putative | 2-Succinylbenzoyl-CoA ⇌ 1,4-Dihydroxy-2-naphthoyl-CoA + H2O_c | cytosol | 4.1.3.36 | mRNA:PAV01_REGINAg0039011 | -
R04990_c: UbiE/COQ5 methyltransferase family protein | 2-Octaprenyl-6-methoxy-1,4-benzoquinone + S-Adenosyl-L-methionine → 2-Octaprenyl-3-methyl-6-methoxy-1,4-benzoquinone + S-Adenosyl-L-homocysteine | cytosol | 2.1.1.- | mRNA:PAV07_REGINAg0351511 or mRNA:PAV01_REGINAg0080381 or mRNA:000400F_QUIVER_OBJg0448621 or mRNA:PAV06_REGINAg0265721 or mRNA:PAV01_REGINAg0051891 or mRNA:PAV03_REGINAg0182451 or mRNA:PAV05_REGINAg0239071 or mRNA:PAV07_REGINAg0351511 or mRNA:PAV01_REGINAg0010311 or mRNA:PAV07_REGINAg0344761 | -
R05616_c: UbiA prenyltransferase family protein | all-trans-Hexaprenyl diphosphate + 4-Hydroxybenzoate → 3-Hexaprenyl-4-hydroxybenzoate + Pyrophosphate_c | cytosol | 2.5.1.- | mRNA:PAV04_REGINAg0205991 or mRNA:PAV04_REGINAg0205991 or mRNA:PAV01_REGINAg0081271 | -
R05617_c: UbiA prenyltransferase family protein | 1,4-Dihydroxy-2-naphthoate + all-trans-Octaprenyl diphosphate ⇌ 2-Demethylmenaquinone + Pyrophosphate_c + CO2_c | cytosol | 2.5.1.- | mRNA:PAV04_REGINAg0205991 or mRNA:PAV04_REGINAg0205991 or mRNA:PAV01_REGINAg0081271 | -
R04993_c: UbiE/COQ5 methyltransferase family protein | 2-Demethylmenaquinone + S-Adenosyl-L-methionine → Menaquinone + S-Adenosyl-L-homocysteine | cytosol | 2.1.1.- | mRNA:PAV07_REGINAg0351511 or mRNA:PAV01_REGINAg0080381 or mRNA:000400F_QUIVER_OBJg0448621 or mRNA:PAV06_REGINAg0265721 or mRNA:PAV01_REGINAg0051891 or mRNA:PAV03_REGINAg0182451 or mRNA:PAV05_REGINAg0239071 or mRNA:PAV07_REGINAg0351511 or mRNA:PAV01_REGINAg0010311 or mRNA:PAV07_REGINAg0344761 | -
R06858_c: UbiA prenyltransferase family protein | 1,4-Dihydroxy-2-naphthoate + Phytyl diphosphate → 2-Phytyl-1,4-naphthoquinone + CO2_c + Pyrophosphate_c | cytosol | 2.5.1.- | mRNA:PAV04_REGINAg0205991 or mRNA:PAV04_REGINAg0205991 or mRNA:PAV01_REGINAg0081271 | -
R06859_c: UbiE/COQ5 methyltransferase family protein | 2-Phytyl-1,4-naphthoquinone + S-Adenosyl-L-methionine → Phylloquinone + S-Adenosyl-L-homocysteine | cytosol | 2.1.1.- | mRNA:PAV07_REGINAg0351511 or mRNA:PAV01_REGINAg0080381 or mRNA:000400F_QUIVER_OBJg0448621 or mRNA:PAV06_REGINAg0265721 or mRNA:PAV01_REGINAg0051891 or mRNA:PAV03_REGINAg0182451 or mRNA:PAV05_REGINAg0239071 or mRNA:PAV07_REGINAg0351511 or mRNA:PAV01_REGINAg0010311 or mRNA:PAV07_REGINAg0344761 | -
R06860_c: menaquinone biosynthesis protein-related | Isochorismate + 2-Oxoglutarate_c → 2-Succinyl-6-hydroxy-2,4-cyclohexadiene-1-carboxylate + Pyruvate_c + CO2_c | cytosol | 2.5.1.64 | mRNA:PAV01_REGINAg0045701 | -
R08165_c: 2-oxoglutarate decarboxylase/ hydro-lyase/ magnesium ion binding / thiamin pyrophosphate binding | Isochorismate + 2-Oxoglutarate_c → 2-Succinyl-5-enolpyruvyl-6-hydroxy-3-cyclohexene-1-carboxylate + CO2_c | cytosol | 2.2.1.9 | mRNA:PAV01_REGINAg0045701 | -

Genes: mRNA:PAV08_REGINAg0377481, mRNA:PAV08_REGINAg0395291, mRNA:PAV06_REGINAg0269611, mRNA:PAV04_REGINAg0189391, mRNA:000055F_QUIVER_SUBSEQ_1373263-1499920_OBJg0415731, mRNA:PAV03_REGINAg0172681, mRNA:PAV03_REGINAg0172671, mRNA:PAV01_REGINAg0036451, mRNA:000433F_QUIVER_OBJg0452941, mRNA:PAV01_REGINAg0082571, mRNA:PAV01_REGINAg0082491, mRNA:PAV01_REGINAg0082561, mRNA:PAV01_REGINAg0082511, mRNA:PAV05_REGINAg0255161, mRNA:PAV05_REGINAg0244671, mRNA:PAV02_REGINAg0134191, mRNA:PAV05_REGINAg0244031, mRNA:PAV07_REGINAg0351511, mRNA:PAV01_REGINAg0080381, mRNA:000400F_QUIVER_OBJg0448621, mRNA:PAV06_REGINAg0265721, mRNA:PAV01_REGINAg0051891, mRNA:PAV03_REGINAg0182451, mRNA:PAV05_REGINAg0239071, mRNA:PAV01_REGINAg0010311, mRNA:PAV07_REGINAg0344761, mRNA:PAV04_REGINAg0205991, mRNA:PAV01_REGINAg0081271, mRNA:PAV01_REGINAg0045701, mRNA:PAV01_REGINAg0039011